Pathway: Homologous recombination - Mycoplasma suis KI3806
KEGG pathway msk03440
Organism: Mycoplasma suis KI3806 (Prokaryotes > Bacteria > Mycoplasmatota > Mycoplasma)
Genes are placed on KEGG's reference pathway by orthology. The organism may not use every step.
Only part of this genome's gene assignments is listed here.
Class: Genetic Information Processing > Replication and repair

Homologous recombination (HR) is essential for the accurate repair of DNA double-strand breaks (DSBs), potentially lethal lesions. HR takes place in the late S-G2 phase of the cell cycle and involves the generation of a single-stranded region of DNA, followed by strand invasion, formation of a Holliday junction, DNA synthesis using the intact strand as a template, branch migration and resolution. It is investigated that RecA/Rad51 family proteins play a central role. The breast cancer susceptibility protein Brca2 and the RecQ helicase BLM (Bloom syndrome mutated) are tumor suppressors that maintain genome integrity, at least in part, through HR.

Genes:
- dnaC (MSUIS_00220): replicative DNA helicase [K02314; EC 5.6.2.3]
- dnaG (MSUIS_07350): DNA primase [K02316; EC 2.7.7.101]
- dnaE (MSUIS_02910): DNA polymerase III subunit alpha [K02337; EC 2.7.7.7]
- dnaN (MSUIS_00040): DNA polymerase III subunit beta [K02338; EC 2.7.7.7]
- dnaZX (MSUIS_07980): DNA polymerase III subunit gamma/tau [K02343; EC 2.7.7.7]
- ssb (MSUIS_00200): single-strand DNA-binding protein [K03111]
- ruvA (MSUIS_07360): holliday junction DNA helicase RuvA [K03550]
- ruvB (MSUIS_07370): holliday junction DNA helicase RuvB [K03551; EC 5.6.2.4]
- recA (MSUIS_07670): recombination protein RecA [K03553]
- UvrD (MSUIS_02510): ATP-dependent DNA helicase UvrD/PcrA/SRS2 [K03657; EC 5.6.2.4]
- recU (MSUIS_03480): recombination protein U [K03700]
- polC (MSUIS_03470): DNA polymerase III subunit alpha, Gram-positive type [K03763; EC 2.7.7.7]
